fucose degradation in an organism or community that the file does not name
Subsystem of B_wexlerae (DriesClose/Validation-PaRMMoSaHN), a genome-scale metabolic model of an organism or community that the file does not name. It holds 3 reactions and 4 genes.

1. L-fucose aldose-ketose-isomerase, EC 5.3.1.25
   L-Fucose <-> L-Fuculose  (cytosol)
   Genes: KMAKEL_02390

2. ATP:L-fuculose 1-phosphotransferase, EC 2.7.1.51
   ATP + L-Fuculose -> H+ + ADP + L-Fuculose1-phosphate  (cytosol)
   Genes: KMAKEL_02345 or KMAKEL_05895

3. L-Fuculose-1-phosphate lactaldehyde-lyase, EC 4.1.2.17
   L-Fuculose1-phosphate <-> Glycerone-phosphate + L-Lactaldehyde  (cytosol)
   Genes: KMAKEL_02465

Genes: KMAKEL_02465, KMAKEL_02390, KMAKEL_02345, KMAKEL_05895